AGORA2 Salmonella enterica subsp enterica serovar Hadar str 2012K 0272: Nucleotide salvage pathway
Organism: Salmonella enterica subsp enterica serovar Hadar str 2012K 0272
4 reactions and 6 genes.

reaction | equation | compartment | EC | gene rule | PMID
ADPT: Adenine Phosphoribosyltransferase | Adenine + 5-Phospho-alpha-D-ribose 1-diphosphate → AMP + Diphosphate | cytosol | 2.4.2.7, 2.4.2.8 | L092_RS0110960 or WP_000127350.1 | -
GUAPRT: Guanine Phosphoribosyltransferase | Guanine + 5-Phospho-alpha-D-ribose 1-diphosphate → GMP + Diphosphate | cytosol | 2.4.2.22, 2.4.2.7, 2.4.2.8 | L092_RS0116025 or L092_RS0113720 | -
HXPRT: Hypoxanthine Phosphoribosyltransferase (Hypoxanthine) | Hypoxanthine + 5-Phospho-alpha-D-ribose 1-diphosphate → IMP + Diphosphate | cytosol | 2.4.2.8 | L092_RS0116025 | -
UPPRT: uracil phosphoribosyltransferase | 5-Phospho-alpha-D-ribose 1-diphosphate + uracil → Diphosphate + UMP | cytosol | 2.4.2.9 | unknown gene and (L092_RS0116540 or WP_000706208.1) | -

Genes: L092_RS0110960, WP_000127350.1, L092_RS0116025, L092_RS0113720, L092_RS0116540, WP_000706208.1